Pyrimidine metabolism in an organism or community that the file does not name
Subsystem of bin2_SPAdes_re-assembly_contigs.fa_assembly.RAST.mdl (vicru93/Community-scale-metabolic-modelling-in-AD), a genome-scale metabolic model of an organism or community that the file does not name. It holds 54 reactions and 61 genes.
The model file names no subsystems; reactions are grouped by the subsystem or pathway that their identifiers have in BiGG, VMH, KEGG or MetaCyc, so a group may be only a fragment of its pathway.

reaction | equation | compartment | EC | gene rule | PMID
rxn00364_c0: ATP:CMP phosphotransferase | ATP + CMP + H+ ⇌ ADP + CDP | cytosol | 2.7.4.14, 2.7.4.25 | bin2_SPAdes_re-assembly_contigs.fa_assembly.RAST.CDS.2000 and bin2_SPAdes_re-assembly_contigs.fa_assembly.RAST.CDS.2000_mRNA and bin2_SPAdes_re-assembly_contigs.fa_assembly.RAST.CDS.1542_mRNA and bin2_SPAdes_re-assembly_contigs.fa_assembly.RAST.CDS.1542 | -
rxn01219_c0: ATP:dCMP phosphotransferase | ATP + H+ + dCMP ⇌ ADP + dCDP | cytosol | 2.7.4.14, 2.7.4.25 | bin2_SPAdes_re-assembly_contigs.fa_assembly.RAST.CDS.2000 and bin2_SPAdes_re-assembly_contigs.fa_assembly.RAST.CDS.2000_mRNA and bin2_SPAdes_re-assembly_contigs.fa_assembly.RAST.CDS.1542_mRNA and bin2_SPAdes_re-assembly_contigs.fa_assembly.RAST.CDS.1542 | -
rxn01705_c0: dCTP:cytidine 5'-phosphotransferase | dCTP + Cytidine ⇌ CMP + H+ + dCDP | cytosol | 2.7.1.48 | (bin2_SPAdes_re-assembly_contigs.fa_assembly.RAST.CDS.1457 and bin2_SPAdes_re-assembly_contigs.fa_assembly.RAST.CDS.1457_mRNA) or (bin2_SPAdes_re-assembly_contigs.fa_assembly.RAST.CDS.206_mRNA and bin2_SPAdes_re-assembly_contigs.fa_assembly.RAST.CDS.206) | -
rxn01674_c0: dCTP:uridine 5'-phosphotransferase | Uridine + dCTP ⇌ H+ + UMP + dCDP | cytosol | 2.7.1.48 | (bin2_SPAdes_re-assembly_contigs.fa_assembly.RAST.CDS.1457 and bin2_SPAdes_re-assembly_contigs.fa_assembly.RAST.CDS.1457_mRNA) or (bin2_SPAdes_re-assembly_contigs.fa_assembly.RAST.CDS.206_mRNA and bin2_SPAdes_re-assembly_contigs.fa_assembly.RAST.CDS.206) | -
rxn01129_c0: dATP:uridine 5'-phosphotransferase | dATP + Uridine ⇌ H+ + UMP + dADP | cytosol | 2.7.1.48 | (bin2_SPAdes_re-assembly_contigs.fa_assembly.RAST.CDS.1457 and bin2_SPAdes_re-assembly_contigs.fa_assembly.RAST.CDS.1457_mRNA) or (bin2_SPAdes_re-assembly_contigs.fa_assembly.RAST.CDS.206_mRNA and bin2_SPAdes_re-assembly_contigs.fa_assembly.RAST.CDS.206) | -
rxn00708_c0: Uridine 5'-monophosphate phosphohydrolase | H2O + UMP → Phosphate + Uridine | cytosol | 3.1.3.5 | (bin2_SPAdes_re-assembly_contigs.fa_assembly.RAST.CDS.389 and bin2_SPAdes_re-assembly_contigs.fa_assembly.RAST.CDS.1465 and bin2_SPAdes_re-assembly_contigs.fa_assembly.RAST.CDS.388 and bin2_SPAdes_re-assembly_contigs.fa_assembly.RAST.CDS.1464 and bin2_SPAdes_re-assembly_contigs.fa_assembly.RAST.CDS.1465_mRNA and bin2_SPAdes_re-assembly_contigs.fa_assembly.RAST.CDS.1464_mRNA) or (bin2_SPAdes_re-assembly_contigs.fa_assembly.RAST.CDS.621_mRNA and bin2_SPAdes_re-assembly_contigs.fa_assembly.RAST.CDS.621) | -
rxn01516_c0: dTTP:uridine 5'-phosphotransferase | Uridine + TTP → H+ + UMP + dTDP | cytosol | 2.7.1.48 | (bin2_SPAdes_re-assembly_contigs.fa_assembly.RAST.CDS.1457 and bin2_SPAdes_re-assembly_contigs.fa_assembly.RAST.CDS.1457_mRNA) or (bin2_SPAdes_re-assembly_contigs.fa_assembly.RAST.CDS.206_mRNA and bin2_SPAdes_re-assembly_contigs.fa_assembly.RAST.CDS.206) | -
rxn01370_c0: dGTP:uridine 5'-phosphotransferase | dGTP + Uridine ⇌ H+ + UMP + dGDP | cytosol | 2.7.1.48 | (bin2_SPAdes_re-assembly_contigs.fa_assembly.RAST.CDS.1457 and bin2_SPAdes_re-assembly_contigs.fa_assembly.RAST.CDS.1457_mRNA) or (bin2_SPAdes_re-assembly_contigs.fa_assembly.RAST.CDS.206_mRNA and bin2_SPAdes_re-assembly_contigs.fa_assembly.RAST.CDS.206) | -
rxn00119_c0: ATP:UMP phosphotransferase | ATP + H+ + UMP ⇌ ADP + UDP | cytosol | 2.7.4.22, 2.7.4.14, 2.7.4.4 | bin2_SPAdes_re-assembly_contigs.fa_assembly.RAST.CDS.166 | -
rxn01679_c0: dUTP:uridine 5'-phosphotransferase | Uridine + dUTP ⇌ H+ + UMP + dUDP | cytosol | 2.7.1.48 | (bin2_SPAdes_re-assembly_contigs.fa_assembly.RAST.CDS.1457 and bin2_SPAdes_re-assembly_contigs.fa_assembly.RAST.CDS.1457_mRNA) or (bin2_SPAdes_re-assembly_contigs.fa_assembly.RAST.CDS.206_mRNA and bin2_SPAdes_re-assembly_contigs.fa_assembly.RAST.CDS.206) | -
rxn00715_c0: ITP:uridine 5'-phosphotransferase | ITP + Uridine ⇌ H+ + IDP + UMP | cytosol | 2.7.1.48 | bin2_SPAdes_re-assembly_contigs.fa_assembly.RAST.CDS.1457 and bin2_SPAdes_re-assembly_contigs.fa_assembly.RAST.CDS.1457_mRNA | -
rxn00707_c0: ITP:cytidine 5'-phosphotransferase | ITP + Cytidine ⇌ CMP + H+ + IDP | cytosol | 2.7.1.48 | bin2_SPAdes_re-assembly_contigs.fa_assembly.RAST.CDS.1457 and bin2_SPAdes_re-assembly_contigs.fa_assembly.RAST.CDS.1457_mRNA | -
rxn01706_c0: dUTP:cytidine 5'-phosphotransferase | dUTP + Cytidine ⇌ CMP + H+ + dUDP | cytosol | 2.7.1.48 | (bin2_SPAdes_re-assembly_contigs.fa_assembly.RAST.CDS.1457 and bin2_SPAdes_re-assembly_contigs.fa_assembly.RAST.CDS.1457_mRNA) or (bin2_SPAdes_re-assembly_contigs.fa_assembly.RAST.CDS.206_mRNA and bin2_SPAdes_re-assembly_contigs.fa_assembly.RAST.CDS.206) | -
rxn01517_c0: ATP:dUMP phosphotransferase | ATP + H+ + dUMP ⇌ ADP + dUDP | cytosol | 2.7.4.9, 2.7.4.4 | bin2_SPAdes_re-assembly_contigs.fa_assembly.RAST.CDS.2169 and bin2_SPAdes_re-assembly_contigs.fa_assembly.RAST.CDS.677_mRNA and bin2_SPAdes_re-assembly_contigs.fa_assembly.RAST.CDS.677 and bin2_SPAdes_re-assembly_contigs.fa_assembly.RAST.CDS.2169_mRNA | -
rxn01510_c0: dGTP:cytidine 5'-phosphotransferase | dGTP + Cytidine ⇌ CMP + H+ + dGDP | cytosol | 2.7.1.48 | (bin2_SPAdes_re-assembly_contigs.fa_assembly.RAST.CDS.1457 and bin2_SPAdes_re-assembly_contigs.fa_assembly.RAST.CDS.1457_mRNA) or (bin2_SPAdes_re-assembly_contigs.fa_assembly.RAST.CDS.206_mRNA and bin2_SPAdes_re-assembly_contigs.fa_assembly.RAST.CDS.206) | -
rxn01513_c0: ATP:dTMP phosphotransferase | ATP + H+ + dTMP ⇌ ADP + dTDP | cytosol | 2.7.4.12, 2.7.4.13, 2.7.4.9 | bin2_SPAdes_re-assembly_contigs.fa_assembly.RAST.CDS.2169 and bin2_SPAdes_re-assembly_contigs.fa_assembly.RAST.CDS.677_mRNA and bin2_SPAdes_re-assembly_contigs.fa_assembly.RAST.CDS.677 and bin2_SPAdes_re-assembly_contigs.fa_assembly.RAST.CDS.2169_mRNA | -
rxn01512_c0: ATP:dTDP phosphotransferase | ATP + dTDP → ADP + TTP | cytosol | 2.7.4.6 | - | -
rxn01515_c0: dTTP:cytidine 5'-phosphotransferase | TTP + Cytidine → CMP + H+ + dTDP | cytosol | 2.7.1.48 | (bin2_SPAdes_re-assembly_contigs.fa_assembly.RAST.CDS.1457 and bin2_SPAdes_re-assembly_contigs.fa_assembly.RAST.CDS.1457_mRNA) or (bin2_SPAdes_re-assembly_contigs.fa_assembly.RAST.CDS.206_mRNA and bin2_SPAdes_re-assembly_contigs.fa_assembly.RAST.CDS.206) | -
rxn00712_c0: UTP:uridine 5'-phosphotransferase | UTP + Uridine → UDP + H+ + UMP | cytosol | 2.7.1.48 | (bin2_SPAdes_re-assembly_contigs.fa_assembly.RAST.CDS.1457 and bin2_SPAdes_re-assembly_contigs.fa_assembly.RAST.CDS.1457_mRNA) or (bin2_SPAdes_re-assembly_contigs.fa_assembly.RAST.CDS.206_mRNA and bin2_SPAdes_re-assembly_contigs.fa_assembly.RAST.CDS.206) | -
rxn01366_c0: Uridine:phosphate alpha-D-ribosyltransferase | Phosphate + Uridine ⇌ Uracil + Ribose 1-phosphate | cytosol | 2.4.2.3, 2.4.2.2 | bin2_SPAdes_re-assembly_contigs.fa_assembly.RAST.CDS.2206_mRNA and bin2_SPAdes_re-assembly_contigs.fa_assembly.RAST.CDS.2206 | -
rxn00711_c0: UMP:diphosphate phospho-alpha-D-ribosyltransferase | Uracil + PRPP → PPi + H+ + UMP | cytosol | 2.4.2.9 | bin2_SPAdes_re-assembly_contigs.fa_assembly.RAST.CDS.1554_mRNA and bin2_SPAdes_re-assembly_contigs.fa_assembly.RAST.CDS.1554 | -
rxn01799_c0: deoxyuridine:orthophosphate 2-deoxy-D-ribosyltransferase | Phosphate + Deoxyuridine ⇌ Uracil + deoxyribose-1-phosphate | cytosol | 2.4.2.1, 2.4.2.23, 2.4.2.3, 2.4.2.4 | bin2_SPAdes_re-assembly_contigs.fa_assembly.RAST.CDS.1896_mRNA and bin2_SPAdes_re-assembly_contigs.fa_assembly.RAST.CDS.1896 and bin2_SPAdes_re-assembly_contigs.fa_assembly.RAST.CDS.1096 and bin2_SPAdes_re-assembly_contigs.fa_assembly.RAST.CDS.1096_mRNA | -
rxn00713_c0: GTP:uridine 5'-phosphotransferase | GTP + Uridine → GDP + H+ + UMP | cytosol | 2.7.1.48 | bin2_SPAdes_re-assembly_contigs.fa_assembly.RAST.CDS.1457 and bin2_SPAdes_re-assembly_contigs.fa_assembly.RAST.CDS.1457_mRNA | -
rxn00709_c0: ATP:uridine 5'-phosphotransferase | ATP + Uridine → ADP + H+ + UMP | cytosol | 2.7.1.48 | bin2_SPAdes_re-assembly_contigs.fa_assembly.RAST.CDS.1457 and bin2_SPAdes_re-assembly_contigs.fa_assembly.RAST.CDS.1457_mRNA | -
rxn01128_c0: dATP:cytidine 5'-phosphotransferase | dATP + Cytidine ⇌ CMP + H+ + dADP | cytosol | 2.7.1.48 | (bin2_SPAdes_re-assembly_contigs.fa_assembly.RAST.CDS.1457 and bin2_SPAdes_re-assembly_contigs.fa_assembly.RAST.CDS.1457_mRNA) or (bin2_SPAdes_re-assembly_contigs.fa_assembly.RAST.CDS.206_mRNA and bin2_SPAdes_re-assembly_contigs.fa_assembly.RAST.CDS.206) | -
rxn01218_c0: 2'-Deoxycytidine 5'-monophosphate phosphohydrolase | H2O + dCMP → Phosphate + Deoxycytidine | cytosol | 3.1.3.-, 3.1.3.5 | (bin2_SPAdes_re-assembly_contigs.fa_assembly.RAST.CDS.389 and bin2_SPAdes_re-assembly_contigs.fa_assembly.RAST.CDS.1465 and bin2_SPAdes_re-assembly_contigs.fa_assembly.RAST.CDS.388 and bin2_SPAdes_re-assembly_contigs.fa_assembly.RAST.CDS.1464 and bin2_SPAdes_re-assembly_contigs.fa_assembly.RAST.CDS.1465_mRNA and bin2_SPAdes_re-assembly_contigs.fa_assembly.RAST.CDS.1464_mRNA) or (bin2_SPAdes_re-assembly_contigs.fa_assembly.RAST.CDS.621_mRNA and bin2_SPAdes_re-assembly_contigs.fa_assembly.RAST.CDS.621) | -
rxn01800_c0: Deoxycytidine aminohydrolase | H2O + H+ + Deoxycytidine → NH3 + Deoxyuridine | cytosol | 3.5.4.5, 3.5.4.14 | bin2_SPAdes_re-assembly_contigs.fa_assembly.RAST.CDS.845_mRNA and bin2_SPAdes_re-assembly_contigs.fa_assembly.RAST.CDS.845 | -
rxn01518_c0: ATP:deoxyuridine 5'-phosphotransferase | ATP + Deoxyuridine → ADP + H+ + dUMP | cytosol | 2.7.1.21 | bin2_SPAdes_re-assembly_contigs.fa_assembly.RAST.CDS.1466_mRNA and bin2_SPAdes_re-assembly_contigs.fa_assembly.RAST.CDS.1466 | -
rxn01521_c0: 2'-Deoxyuridine 5'-monophosphate phosphohydrolase | H2O + dUMP → Phosphate + Deoxyuridine | cytosol | 3.1.3.5 | (bin2_SPAdes_re-assembly_contigs.fa_assembly.RAST.CDS.389 and bin2_SPAdes_re-assembly_contigs.fa_assembly.RAST.CDS.1465 and bin2_SPAdes_re-assembly_contigs.fa_assembly.RAST.CDS.388 and bin2_SPAdes_re-assembly_contigs.fa_assembly.RAST.CDS.1464 and bin2_SPAdes_re-assembly_contigs.fa_assembly.RAST.CDS.1465_mRNA and bin2_SPAdes_re-assembly_contigs.fa_assembly.RAST.CDS.1464_mRNA) or (bin2_SPAdes_re-assembly_contigs.fa_assembly.RAST.CDS.621_mRNA and bin2_SPAdes_re-assembly_contigs.fa_assembly.RAST.CDS.621) | -
rxn01520_c0: 5,10-Methylenetetrahydrofolate:dUMP C-methyltransferase | 5-10-Methylenetetrahydrofolate + dUMP → dTMP + Dihydrofolate | cytosol | 2.1.1.45 | bin2_SPAdes_re-assembly_contigs.fa_assembly.RAST.CDS.119 and bin2_SPAdes_re-assembly_contigs.fa_assembly.RAST.CDS.119_mRNA | -
rxn01145_c0: Thymidylate 5'-phosphohydrolase | H2O + dTMP → Phosphate + Thymidine | cytosol | 3.1.3.35, 3.1.3.5 | (bin2_SPAdes_re-assembly_contigs.fa_assembly.RAST.CDS.389 and bin2_SPAdes_re-assembly_contigs.fa_assembly.RAST.CDS.1465 and bin2_SPAdes_re-assembly_contigs.fa_assembly.RAST.CDS.388 and bin2_SPAdes_re-assembly_contigs.fa_assembly.RAST.CDS.1464 and bin2_SPAdes_re-assembly_contigs.fa_assembly.RAST.CDS.1465_mRNA and bin2_SPAdes_re-assembly_contigs.fa_assembly.RAST.CDS.1464_mRNA) or (bin2_SPAdes_re-assembly_contigs.fa_assembly.RAST.CDS.621_mRNA and bin2_SPAdes_re-assembly_contigs.fa_assembly.RAST.CDS.621) | -
rxn01143_c0: ATP:thymidine 5'-phosphotransferase | ATP + Thymidine → ADP + H+ + dTMP | cytosol | 2.7.1.21 | bin2_SPAdes_re-assembly_contigs.fa_assembly.RAST.CDS.1466_mRNA and bin2_SPAdes_re-assembly_contigs.fa_assembly.RAST.CDS.1466 | -
rxn01217_c0: dCMP aminohydrolase | H2O + H+ + dCMP → NH3 + dUMP | cytosol | 3.5.4.12 | bin2_SPAdes_re-assembly_contigs.fa_assembly.RAST.CDS.1812 and bin2_SPAdes_re-assembly_contigs.fa_assembly.RAST.CDS.1812_mRNA | -
rxn01362_c0: Orotidine-5'-phosphate:diphosphate phospho-alpha-D-ribosyl-transferase | PRPP + Orotate → PPi + H+ + Orotidylic acid | cytosol | 2.4.2.10 | bin2_SPAdes_re-assembly_contigs.fa_assembly.RAST.CDS.1014 and bin2_SPAdes_re-assembly_contigs.fa_assembly.RAST.CDS.1014_mRNA | -
rxn00710_c0: orotidine-5'-phosphate carboxy-lyase (UMP-forming) | H+ + Orotidylic acid → CO2 + UMP | cytosol | 4.1.1.23 | bin2_SPAdes_re-assembly_contigs.fa_assembly.RAST.CDS.965 and bin2_SPAdes_re-assembly_contigs.fa_assembly.RAST.CDS.965_mRNA | -
rxn01465_c0: (S)-Dihydroorotate amidohydrolase | H2O + S-Dihydroorotate ⇌ H+ + N-Carbamoyl-L-aspartate | cytosol | 3.5.2.3 | bin2_SPAdes_re-assembly_contigs.fa_assembly.RAST.CDS.1703 and bin2_SPAdes_re-assembly_contigs.fa_assembly.RAST.CDS.1703_mRNA | -
rxn02762_c0: 2',3'-Cyclic CMP 3'-nucleotidohydrolase | H2O + 2',3'-Cyclic CMP → H+ + 3'-CMP | cytosol | 3.1.4.16 | bin2_SPAdes_re-assembly_contigs.fa_assembly.RAST.CDS.389 and bin2_SPAdes_re-assembly_contigs.fa_assembly.RAST.CDS.388 | -
rxn00363_c0: Cytidine-5'-monophosphate phosphohydrolase | H2O + CMP → Phosphate + Cytidine | cytosol | 3.1.3.91, 3.1.3.5 | (bin2_SPAdes_re-assembly_contigs.fa_assembly.RAST.CDS.389 and bin2_SPAdes_re-assembly_contigs.fa_assembly.RAST.CDS.1465 and bin2_SPAdes_re-assembly_contigs.fa_assembly.RAST.CDS.388 and bin2_SPAdes_re-assembly_contigs.fa_assembly.RAST.CDS.1464 and bin2_SPAdes_re-assembly_contigs.fa_assembly.RAST.CDS.1465_mRNA and bin2_SPAdes_re-assembly_contigs.fa_assembly.RAST.CDS.1464_mRNA) or (bin2_SPAdes_re-assembly_contigs.fa_assembly.RAST.CDS.621_mRNA and bin2_SPAdes_re-assembly_contigs.fa_assembly.RAST.CDS.621) | -
rxn00369_c0: GTP:cytidine 5'-phosphotransferase | GTP + Cytidine → GDP + CMP + H+ | cytosol | 2.7.1.48, 2.7.1.- | bin2_SPAdes_re-assembly_contigs.fa_assembly.RAST.CDS.1457 and bin2_SPAdes_re-assembly_contigs.fa_assembly.RAST.CDS.1457_mRNA | -
rxn00365_c0: ATP:cytidine 5'-phosphotransferase | ATP + Cytidine → ADP + CMP + H+ | cytosol | 2.7.1.48, 2.7.1.-, 2.7.1.213 | bin2_SPAdes_re-assembly_contigs.fa_assembly.RAST.CDS.1457 and bin2_SPAdes_re-assembly_contigs.fa_assembly.RAST.CDS.1457_mRNA | -
rxn00368_c0: UTP:cytidine 5'-phosphotransferase | UTP + Cytidine → UDP + CMP + H+ | cytosol | 2.7.1.48 | bin2_SPAdes_re-assembly_contigs.fa_assembly.RAST.CDS.1457 and bin2_SPAdes_re-assembly_contigs.fa_assembly.RAST.CDS.1457_mRNA | -
rxn01368_c0: Cytidine aminohydrolase | H2O + H+ + Cytidine → NH3 + Uridine | cytosol | 3.5.4.5 | bin2_SPAdes_re-assembly_contigs.fa_assembly.RAST.CDS.845_mRNA and bin2_SPAdes_re-assembly_contigs.fa_assembly.RAST.CDS.845 | -
rxn02522_c0: 2',3'-Cyclic UMP 3'-nucleotidohydrolase | H2O + 2',3'-Cyclic UMP → H+ + 3'-UMP | cytosol | 3.1.4.16 | bin2_SPAdes_re-assembly_contigs.fa_assembly.RAST.CDS.389 and bin2_SPAdes_re-assembly_contigs.fa_assembly.RAST.CDS.388 | -
rxn00414_c0: hydrogen-carbonate:L-glutamine amido-ligase (ADP-forming, carbamate-phosphorylating) | H2O + 2 ATP + L-Glutamine + H2CO3 → 2 ADP + Phosphate + L-Glutamate + 2 H+ + Carbamoylphosphate | cytosol | 6.3.5.5 | bin2_SPAdes_re-assembly_contigs.fa_assembly.RAST.CDS.420_mRNA and bin2_SPAdes_re-assembly_contigs.fa_assembly.RAST.CDS.420 and bin2_SPAdes_re-assembly_contigs.fa_assembly.RAST.CDS.421 and bin2_SPAdes_re-assembly_contigs.fa_assembly.RAST.CDS.421_mRNA | -
rxn01018_c0: Carbamoyl-phosphate:L-aspartate carbamoyltransferase | L-Aspartate + Carbamoylphosphate → Phosphate + H+ + N-Carbamoyl-L-aspartate | cytosol | 2.1.3.2 | (bin2_SPAdes_re-assembly_contigs.fa_assembly.RAST.CDS.1825_mRNA and bin2_SPAdes_re-assembly_contigs.fa_assembly.RAST.CDS.1825) or (bin2_SPAdes_re-assembly_contigs.fa_assembly.RAST.CDS.1826 and bin2_SPAdes_re-assembly_contigs.fa_assembly.RAST.CDS.1826_mRNA) | -
rxn00117_c0: ATP:UDP phosphotransferase | ATP + UDP → ADP + UTP | cytosol | 2.7.4.6 | - | -
rxn00463_c0: Uridine triphosphate pyrophosphohydrolase | H2O + UTP → PPi + 2 H+ + UMP | cytosol | 3.6.1.8, 3.6.1.19 | bin2_SPAdes_re-assembly_contigs.fa_assembly.RAST.CDS.979 and bin2_SPAdes_re-assembly_contigs.fa_assembly.RAST.CDS.979_mRNA | -
rxn00412_c0: UTP:L-glutamine amido-ligase (ADP-forming) | H2O + ATP + L-Glutamine + UTP → ADP + Phosphate + L-Glutamate + CTP + 2 H+ | cytosol | 6.3.4.2 | bin2_SPAdes_re-assembly_contigs.fa_assembly.RAST.CDS.1901_mRNA and bin2_SPAdes_re-assembly_contigs.fa_assembly.RAST.CDS.1901 | -
rxn05235_c0: 2'-Deoxyuridine 5'-triphosphate:oxydized-thioredoxin 2'-oxidoreductase | CTP + trdrd → H2O + dCTP + trdox | cytosol | 1.17.4.2 | bin2_SPAdes_re-assembly_contigs.fa_assembly.RAST.CDS.1267_mRNA and bin2_SPAdes_re-assembly_contigs.fa_assembly.RAST.CDS.1267 | -
rxn05289_c0: NADPH:oxidized-thioredoxin oxidoreductase | NADPH + H+ + trdox ⇌ NADP + trdrd | cytosol | 1.6.4.5, 1.8.1.9 | bin2_SPAdes_re-assembly_contigs.fa_assembly.RAST.CDS.2065_mRNA and bin2_SPAdes_re-assembly_contigs.fa_assembly.RAST.CDS.2065 | -
rxn05236_c0: 2'-Deoxyuridine 5'-triphosphate:oxydized-thioredoxin 2'-oxidoreductase | UTP + trdrd → H2O + dUTP + trdox | cytosol | 1.17.4.2 | bin2_SPAdes_re-assembly_contigs.fa_assembly.RAST.CDS.1267_mRNA and bin2_SPAdes_re-assembly_contigs.fa_assembly.RAST.CDS.1267 | -
rxn01519_c0: dUTP nucleotidohydrolase | H2O + dUTP → PPi + 2 H+ + dUMP | cytosol | 3.6.1.19, 3.6.1.23 | bin2_SPAdes_re-assembly_contigs.fa_assembly.RAST.CDS.1341_mRNA and bin2_SPAdes_re-assembly_contigs.fa_assembly.RAST.CDS.1341 | -
rxn00367_c0: CTP diphosphohydrolase (diphosphate-forming) | H2O + CTP → PPi + CMP + 2 H+ | cytosol | 3.6.1.65, 3.6.1.8, 3.6.1.- | bin2_SPAdes_re-assembly_contigs.fa_assembly.RAST.CDS.979 and bin2_SPAdes_re-assembly_contigs.fa_assembly.RAST.CDS.979_mRNA | -
rxn00410_c0: UTP:ammonia ligase(ADP-forming) | ATP + NH3 + UTP → ADP + Phosphate + CTP + 2 H+ | cytosol | 6.3.4.2 | bin2_SPAdes_re-assembly_contigs.fa_assembly.RAST.CDS.1901_mRNA and bin2_SPAdes_re-assembly_contigs.fa_assembly.RAST.CDS.1901 | -